NADH to cytochrome bd oxidase electron transfer II in an organism or community that the file does not name
Subsystem of L_lactis_310 (DriesClose/Validation-PaRMMoSaHN), a genome-scale metabolic model of an organism or community that the file does not name. It holds 3 reactions and 5 genes.

reaction | equation | compartment | EC | gene rule | PMID
NADH:ubiquinone oxidoreductase | H+ + NADH + Q → NAD + QH2 | cytosol | 7.1.1.2, 1.6.5.3 | MAHDIM_02340 or MAHDIM_04855 or MAHDIM_04860 | -
cytochrome oxidase bd (ubiquinol-8: 2 protons) (periplasm) | 2 H+ [cytosol] + 0.5 O2 [cytosol] + Ubiquinol-8 [cytosol] → H2O [cytosol] + 2 H+ [extracellular space] + Ubiquinone-8 [cytosol] | several | 7.1.1.7, 1.10.3.14 | MAHDIM_04280 and MAHDIM_04285 | -
ubiquinol oxidase | 4 H+ [cytosol] + O2 [cytosol] + 2 Ubiquinol-8 [cytosol] → 2 H2O [cytosol] + 4 H+ [extracellular space] + 2 Ubiquinone-8 [cytosol] | several | 7.1.1.7, 1.10.3.14 | MAHDIM_04280 and MAHDIM_04285 | -